Glyoxylate and dicarboxylate metabolism in Acinetobacter sp SH024
Subsystem of AGORA2 Acinetobacter sp SH024, a genome-scale metabolic model of Acinetobacter sp SH024, version 2.01. It holds 14 reactions and 19 genes.

reaction | equation | compartment | EC | gene rule | PMID
FDH: Formate Dehydrogenase | Formate + NAD+ => CO2 + NADH | cytosol | 1.2.1.2 | HMPREF0013_RS16120 or HMPREF0013_RS16115 | -
GLFRDO: glu-L[c]:ferredoxin oxidoreductase (transaminating) | Oxidized ferredoxin + 2 L-glutamate <=> 2-Oxoglutarate + Reduced ferredoxin + L-glutamine | cytosol | 1.4.7.1 | HMPREF0013_RS13125 | -
GLXS: Glyoxylate synthase, reversible | CoA + H+ + L-malate <=> Acetyl-CoA + glyoxylate + H2O | cytosol | 2.3.3.9 | HMPREF0013_RS07745 | -
GLXO1: Glyoxylate Oxidase | glyoxylate + H2O + NAD+ => 2 H+ + NADH + oxalate(2-) | cytosol | - | HMPREF0013_RS13510 or HMPREF0013_RS11170 or HMPREF0013_RS15395 or HMPREF0013_RS10535 or HMPREF0013_RS10310 | -
GLYCLTDx: Glycolate dehydrogenase (NAD) | glyoxylate + H+ + NADH => glycolate + NAD+ | cytosol | 1.1.1.26 | (HMPREF0013_RS14260 or HMPREF0013_RS16305) and (HMPREF0013_RS14260 or HMPREF0013_RS16305) | -
GLYCLTDy: Glycolate Dehydrogenase (NADP) | glyoxylate + H+ + NADPH => glycolate + NADP+ | cytosol | 1.1.1.79 | (HMPREF0013_RS14260 or HMPREF0013_RS16305) and (HMPREF0013_RS14260 or HMPREF0013_RS16305) | -
HPYRI: hydroxypyruvate isomerase | 3-hydroxypyruvate <=> 2-Hydroxy-3-oxopropanoate | cytosol | 5.3.1.22 | HMPREF0013_RS18550 | -
TRSAR: tartronate semialdehyde reductase irreversible | 2-Hydroxy-3-oxopropanoate + H+ + NADH => D-glycerate + NAD+ | cytosol | - | HMPREF0013_RS18555 | -
TRSARry: tartronate semialdehyde reductase, NADP | 2-Hydroxy-3-oxopropanoate + H+ + NADPH <=> D-glycerate + NADP+ | cytosol | 1.1.1.60 | HMPREF0013_RS18555 | -
PGLYCP: Phosphoglycolate Phosphatase | 2-phosphonatoglycolate(3-) + H2O => glycolate + phosphate | cytosol | 3.1.3.18 | HMPREF0013_RS11895 or HMPREF0013_RS16980 or HMPREF0013_RS19120 | -
TARCGLYLi: (R,R)-tartrate carboxy-lyase (D-glycerate-forming), irreversible | H+ + L-tartrate => CO2 + D-glycerate | cytosol | - | HMPREF0013_RS11760 and HMPREF0013_RS11760 | -
TARTD: L(+)-tartrate dehydratase | L-tartrate => H2O + Oxaloacetate | cytosol | 4.2.1.32 | HMPREF0013_RS10345 or HMPREF0013_RS10340 | -
TARTRDH: tartrate dehydrogenase | NAD+ + L-tartrate <=> H+ + NADH + Oxaloglycolate | cytosol | 1.1.1.93 | HMPREF0013_RS11760 and HMPREF0013_RS11760 | -
TARTRDH2: meso-Tartaric acid:NAD+ oxidoreductase | NAD+ + meso-Tartrate <=> H+ + NADH + Oxaloglycolate | cytosol | 1.1.1.93 | HMPREF0013_RS11760 and HMPREF0013_RS11760 | -

Genes: HMPREF0013_RS16120, HMPREF0013_RS16115, HMPREF0013_RS13125, HMPREF0013_RS13510, HMPREF0013_RS11170, HMPREF0013_RS15395, HMPREF0013_RS10535, HMPREF0013_RS10310, HMPREF0013_RS07745, HMPREF0013_RS14260, HMPREF0013_RS16305, HMPREF0013_RS18550, HMPREF0013_RS11895, HMPREF0013_RS16980, HMPREF0013_RS19120, HMPREF0013_RS11760, HMPREF0013_RS10345, HMPREF0013_RS10340, HMPREF0013_RS18555